bin_207 (David-Lee86/min-com-choc): hopanoid biosynthesis (bacteria)
Organism: an organism or community that the file does not name
14 reactions and 6 genes.

- 2 (2E,6E)-farnesyl diphosphate → presqualene diphosphate + diphosphate in the cytosol. Farnesyl-diphosphate:farnesyl-diphosphate farnesyltransferase, encoded by (bin_207_contig10_356808_357683_-) or (bin_207_contig10_359569_359886_-) or (bin_207_contig10_359907_360284_-).
- presqualene diphosphate + H2O → hydroxysqualene + diphosphate in the cytosol. RXN-17129, encoded by (bin_207_contig10_359569_359886_-) or (bin_207_contig10_359907_360284_-).
- hydroxysqualene + FADH2 → squalene + FAD + H2O + H+ in the cytosol. RXN-17128, encoded by bin_207_contig10_355507_356802_-.
- squalene → hop-22(29)-ene in the cytosol. squalene mutase (cyclizing), encoded by (bin_207_contig10_354615_355433_-) or (bin_207_contig10_353440_354582_-).
- S-adenosyl-L-methionine + hop-22(29)-ene + a reduced two electron carrier → adenosyl hopane + L-methionine + H+ + an oxidized electron carrier in the cytosol. RXN-13528, no gene assigned.
- adenosyl hopane + H2O → ribosyl hopane + adenine in the cytosol. RXN-13529, no gene assigned.
- ribosyl hopane ⇌ formyl hopane in the cytosol. formyl hopane synthase, no gene assigned.
- formyl hopane + a reduced two electron carrier → bacteriohopanetetrol + an oxidized electron carrier in the cytosol. bacteriohopanetetrol synthase, no gene assigned.
- S-adenosyl-L-methionine + bacteriohopanetetrol + methylcob(III)alamin → 2-methylbacteriohopanetetrol + 5'-deoxyadenosine + L-methionine + cob(III)alamin in the cytosol. RXN-13532, no gene assigned.
- formyl hopane + L-glutamate → aminobacteriohopanetriol + 2-oxoglutarate in the cytosol. RXN-13533, no gene assigned.
- squalene + H2O → tetrahymanol in the cytosol. rxn02064, no gene assigned.
- S-adenosyl-L-methionine + tetrahymanol + methylcob(III)alamin → 2-methyltetrahymanol + 5'-deoxyadenosine + L-methionine + cob(III)alamin in the cytosol. RXN-13534, no gene assigned.
- squalene + H2O → hopan-22-ol in the cytosol. squalene mutase (cyclizing), encoded by (bin_207_contig10_354615_355433_-) or (bin_207_contig10_353440_354582_-).
- S-adenosyl-L-methionine + hopan-22-ol + methylcob(III)alamin → 2-methyldiplopterol + 5'-deoxyadenosine + L-methionine + cob(III)alamin in the cytosol. RXN-13535, no gene assigned.

Genes: bin_207_contig10_359569_359886_-, bin_207_contig10_359907_360284_-, bin_207_contig10_356808_357683_-, bin_207_contig10_354615_355433_-, bin_207_contig10_353440_354582_-, bin_207_contig10_355507_356802_-